Cholesterol metabolism in Saccharomyces cerevisiae S288C
Subsystem of lgmncmodiMM904_NADcorrected_1127_MTHFDi (tlawrence3/Tasmanian-Devil), a genome-scale metabolic model of Saccharomyces cerevisiae S288C. It holds 5 reactions and 5 genes.
The model file names no subsystems; reactions are grouped by the subsystem or pathway that their identifiers have in BiGG, VMH, KEGG or MetaCyc, so a group may be only a fragment of its pathway.

1. Farnesyltranstransferase (FRTT), EC 2.5.1.29
   Farnesyl_diphosphate + Isopentenyl_diphosphate → Geranylgeranyl_diphosphate  (cytosol)
   Genes: BTS1

2. Hydroxymethylglutaryl CoA synthase (HMGCOAS), EC 2.3.3.10
   Coenzyme_A + Hydroxymethylglutaryl_CoA ⇌ Acetoacetyl_CoA + Acetyl_CoA  (cytosol)
   Genes: ERG13

3. Hydroxymethylglutaryl CoA synthase  mitochondrial (HMGCOASm), EC 2.3.3.10
   Coenzyme_A + Hydroxymethylglutaryl_CoA ⇌ Acetoacetyl_CoA + Acetyl_CoA  (mitochondrion)
   Genes: ERG13

4. Cytochrome P450 lanosterol 14 alpha demethylase  NADP (LNS14DM)
   Lanosterol → 4 4 dimethylcholesta 8 14 24 trienol + Formate  (cytosol)
   Genes: ERG11 and NCP1

5. Squalene epoxidase  endoplasmic reticular  NADP (SQLEr), EC 1.14.13.132, 1.14.14.17, 1.14.99.7
   Squalene → S Squalene 2 3 epoxide  (endoplasmic reticulum)
   Genes: ERG1 and NCP1